Cardiolipin Biosynthesis CL(20:0/20:0/20:0/22:1(13Z)) (SMP0099924, PW100947)

Organism: Drosophila melanogaster
Category: Metabolic

Summary
Cardiolipin (CL) is an important component of the inner mitochondrial membrane where it constitutes about 20% of the total lipid composition. It is essential for the optimal function of numerous enzymes that are involved in mitochondrial energy metabolism (Wikipedia). Cardiolipin biosynthesis occurs mainly in the mitochondria, but there also exists an alternative synthesis route for CDP-diacylglycerol that takes place in the endoplasmic reticulum. This second route may supplement this pathway. All membrane-localized enzymes are coloured dark green in the image. First, dihydroxyacetone phosphate (or glycerone phosphate) from glycolysis is used by the cytosolic enzyme glycerol-3-phosphate dehydrogenase [NAD(+)] to synthesize sn-glycerol 3-phosphate. Second, the mitochondrial outer membrane enzyme glycerol-3-phosphate acyltransferase esterifies an acyl-group to the sn-1 position of sn-glycerol 3-phosphate to form 1-acyl-sn-glycerol 3-phosphate (lysophosphatidic acid or LPA). Third, the enzyme 1-acyl-sn-glycerol-3-phosphate acyltransferase converts LPA into phosphatidic acid (PA or 1,2-diacyl-sn-glycerol 3-phosphate) by esterifying an acyl-group to the sn-2 position of the glycerol backbone. PA is then transferred to the inner mitochondrial membrane to continue cardiolipin synthesis. Fourth, magnesium-dependent phosphatidate cytidylyltransferase catalyzes the conversion of PA into CDP-diacylglycerol. Fifth, CDP-diacylglycerol--glycerol-3-phosphate 3-phosphatidyltransferase synthesizes phosphatidylglycerophosphate (PGP). Sixth, phosphatidylglycerophosphatase and protein-tyrosine phosphatase dephosphorylates PGP to form phosphatidylglycerol (PG). Last, cardiolipin synthase catalyzes the synthesis of cardiolipin by transferring a phosphatidyl group from a second CDP-diacylglycerol to PG. It requires a divalent metal cation cofactor.

Reactions and transport
1. NADH + Dihydroxyacetone phosphate + Hydrogen Ion => NAD + Glycerol 3-phosphate; catalysed by Glycerol-3-phosphate dehydrogenase [NAD(+)], cytoplasmic (Gpdh)
2. Eicosanoyl-CoA + Glycerol 3-phosphate => Coenzyme A + LPA(20:0/0:0); catalysed by BcDNA.GH07066 (mino)
3. Eicosanoyl-CoA + LPA(20:0/0:0) => Coenzyme A + PA(20:0/20:0); catalysed by 1-acyl-sn-glycerol-3-phosphate acyltransferase (Agpat1)
4. Transport: PA(20:0/20:0) [Mitochondrial Outer Membrane] => PA(20:0/20:0) [Mitochondrial Inner Membrane]
5. Cytidine triphosphate + PA(20:0/20:0) => CDP-DG(20:0/20:0) + Pyrophosphate; catalysed by Phosphatidate cytidylyltransferase (CdsA-RA); EC 2.7.7.41
6. CDP-DG(20:0/20:0) + Glycerol 3-phosphate => Cytidine monophosphate + PGP(20:0/20:0); catalysed by CDP-diacylglycerol--glycerol-3-phosphate 3-phosphatidyltransferase (PL D); EC 2.7.8.5
7. Water + PGP(20:0/20:0) => PG(20:0/20:0) + Phosphate; catalysed by Phosphatidylglycerophosphatase and protein-tyrosine phosphatase 1 (PTPMT1)
8. PG(20:0/20:0) + CDP-DG(20:0/22:1(13Z)) => Cytidine monophosphate + CL(20:0/20:0/20:0/22:1(13Z)); catalysed by Probable cardiolipin synthase (CMP-forming) (CLS)

Linked pathways
Glycolysis via Dihydroxyacetone phosphate

Proteins
Phosphatidate cytidylyltransferase (CdsA-RA, B6IDT4); BcDNA.GH07066 (mino, Q9Y137); 1-acyl-sn-glycerol-3-phosphate acyltransferase (Agpat1, Q9VYJ4); Glycerol-3-phosphate dehydrogenase [NAD(+)], cytoplasmic (Gpdh, Q9VML0); CDP-diacylglycerol--glycerol-3-phosphate 3-phosphatidyltransferase (PL D, Q9VE36); Phosphatidylglycerophosphatase and protein-tyrosine phosphatase 1 (PTPMT1, Q9VCI6); Probable cardiolipin synthase (CMP-forming) (CLS, Q9VBN4)

Metabolites
CDP-DG(20:0/20:0); CDP-DG(20:0/22:1(13Z)); CL(20:0/20:0/20:0/22:1(13Z)); Coenzyme A; Cytidine monophosphate; Cytidine triphosphate; Dihydroxyacetone phosphate; Eicosanoyl-CoA; Glycerol 3-phosphate; Hydrogen Ion; LPA(20:0/0:0); NAD; NADH; PA(20:0/20:0); PG(20:0/20:0); PGP(20:0/20:0); Phosphate; Pyrophosphate; Water